Aliivibrio_salmonicida_A_A32_bc76__testmultiplegenomes_RAST_fbamodel_SEED_model (TheMEMOLab/SalmonMicrobialGenomeAtlas_SMGA): Glycine, serine and threonine metabolism
Organism: Aliivibrio salmonicida
28 reactions and 39 genes.
The model file names no subsystems; reactions are grouped by the subsystem or pathway that their identifiers have in BiGG, VMH, KEGG or MetaCyc, so a group may be only a fragment of its pathway.

1. ATP:L-aspartate 4-phosphotransferase, EC 2.7.2.4
   ATP + L-Aspartate ⇌ ADP + 4-Phospho-L-aspartate  (cytosol_0)
   Genes: Aliivibrio_salmonicida_A_A32_bc76__testmultiplegenomes.RAST.CDS.4003 or (Aliivibrio_salmonicida_A_A32_bc76__testmultiplegenomes.RAST.CDS.521 or Aliivibrio_salmonicida_A_A32_bc76__testmultiplegenomes.RAST.CDS.2390 or Aliivibrio_salmonicida_A_A32_bc76__testmultiplegenomes.RAST.CDS.2537 or Aliivibrio_salmonicida_A_A32_bc76__testmultiplegenomes.RAST.CDS.318)

2. L-Aspartate-4-semialdehyde:NADP+ oxidoreductase (phosphorylating), EC 1.2.1.11
   NADPH + H+ + 4-Phospho-L-aspartate → NADP + Phosphate + L-Aspartate4-semialdehyde  (cytosol_0)
   Genes: Aliivibrio_salmonicida_A_A32_bc76__testmultiplegenomes.RAST.CDS.924 or Aliivibrio_salmonicida_A_A32_bc76__testmultiplegenomes.RAST.CDS.874

3. L-Homoserine:NAD+ oxidoreductase, EC 1.1.1.3
   NAD + L-Homoserine ⇌ NADH + H+ + L-Aspartate4-semialdehyde  (cytosol_0)
   Genes: Aliivibrio_salmonicida_A_A32_bc76__testmultiplegenomes.RAST.CDS.2537 or Aliivibrio_salmonicida_A_A32_bc76__testmultiplegenomes.RAST.CDS.2390

4. L-Homoserine:NADP+ oxidoreductase, EC 1.1.1.3
   NADP + L-Homoserine ⇌ NADPH + H+ + L-Aspartate4-semialdehyde  (cytosol_0)
   Genes: Aliivibrio_salmonicida_A_A32_bc76__testmultiplegenomes.RAST.CDS.2537 or Aliivibrio_salmonicida_A_A32_bc76__testmultiplegenomes.RAST.CDS.2390

5. ATP:(R)-glycerate 3-phosphotransferase, EC 2.7.1.31
   ATP + Glycerate → ADP + H+ + 3-Phosphoglycerate  (cytosol_0)
   Genes: Aliivibrio_salmonicida_A_A32_bc76__testmultiplegenomes.RAST.CDS.2430

6. 3-Phospho-D-glycerate:NAD+ 2-oxidoreductase, EC 1.1.1.95
   NAD + 3-Phosphoglycerate ⇌ NADH + H+ + 3-Phosphonooxypyruvate  (cytosol_0)
   Genes: Aliivibrio_salmonicida_A_A32_bc76__testmultiplegenomes.RAST.CDS.2378

7. 3-Phosphoserine:2-oxoglutarate aminotransferase, EC 2.6.1.52
   2-Oxoglutarate + phosphoserine ⇌ L-Glutamate + 3-Phosphonooxypyruvate  (cytosol_0)
   Genes: Aliivibrio_salmonicida_A_A32_bc76__testmultiplegenomes.RAST.CDS.1947 or Aliivibrio_salmonicida_A_A32_bc76__testmultiplegenomes.RAST.CDS.1903

8. Aminoacetone:oxygen oxidoreductase(deaminating)(flavin-containing), EC 1.4.3.21, 1.4.3.4
   H2O + O2 + Aminoacetone → NH3 + H2O2 + 2-Oxopropanal  (cytosol_0)
   Genes: Aliivibrio_salmonicida_A_A32_bc76__testmultiplegenomes.RAST.CDS.3082

9. ATP:L-homoserine O-phosphotransferase, EC 2.7.1.39
   ATP + L-Homoserine → ADP + H+ + O-Phospho-L-homoserine  (cytosol_0)
   Genes: Aliivibrio_salmonicida_A_A32_bc76__testmultiplegenomes.RAST.CDS.2389

10. O phospho L homoserine phosphate lyase adding waterL threonine forming, EC 4.2.3.1, 4.2.99.2
   H2O + O-Phospho-L-homoserine → Phosphate + L-Threonine  (cytosol_0)
   Genes: Aliivibrio_salmonicida_A_A32_bc76__testmultiplegenomes.RAST.CDS.2388

11. L threonine ammonia lyase 2 oxobutanoate forming, EC 4.3.1.19
   L-Threonine → NH3 + 2-Oxobutyrate  (cytosol_0)
   Genes: Aliivibrio_salmonicida_A_A32_bc76__testmultiplegenomes.RAST.CDS.2812

12. L-Threonine:NAD+ oxidoreductase, EC 1.1.1.103
   NAD + L-Threonine ⇌ NADH + H+ + L-2-Amino-acetoacetate  (cytosol_0)
   Genes: Aliivibrio_salmonicida_A_A32_bc76__testmultiplegenomes.RAST.CDS.3121

13. L threonine acetaldehyde lyase glycine forming, EC 4.1.2.5
   L-Threonine ⇌ Glycine + Acetaldehyde  (cytosol_0)
   Genes: Aliivibrio_salmonicida_A_A32_bc76__testmultiplegenomes.RAST.CDS.1689 or Aliivibrio_salmonicida_A_A32_bc76__testmultiplegenomes.RAST.CDS.3291

14. 5,10-Methylenetetrahydrofolate:glycine hydroxymethyltransferase, EC 2.1.2.1
   H2O + Glycine + 5-10-Methylenetetrahydrofolate ⇌ L-Serine + Tetrahydrofolate  (cytosol_0)
   Genes: Aliivibrio_salmonicida_A_A32_bc76__testmultiplegenomes.RAST.CDS.701

15. L-serine ammonia-lyase, EC 4.2.1.13, 4.3.1.17, 4.3.1.19
   L-Serine → NH3 + Pyruvate  (cytosol_0)
   Genes: ((Aliivibrio_salmonicida_A_A32_bc76__testmultiplegenomes.RAST.CDS.3694 or Aliivibrio_salmonicida_A_A32_bc76__testmultiplegenomes.RAST.CDS.1580) and (Aliivibrio_salmonicida_A_A32_bc76__testmultiplegenomes.RAST.CDS.3694 or Aliivibrio_salmonicida_A_A32_bc76__testmultiplegenomes.RAST.CDS.1580)) or Aliivibrio_salmonicida_A_A32_bc76__testmultiplegenomes.RAST.CDS.2812

16. L-Serine:pyruvate aminotransferase, EC 2.6.1.51
   Pyruvate + L-Serine ⇌ L-Alanine + Hydroxypyruvate  (cytosol_0)
   Genes: Aliivibrio_salmonicida_A_A32_bc76__testmultiplegenomes.RAST.CDS.319

17. D Glycerate NAD plus 2 oxidoreductase, EC 1.1.1.26, 1.1.1.29, 1.1.1.81
   NAD + Glycerate ⇌ NADH + H+ + Hydroxypyruvate  (cytosol_0)
   Genes: Aliivibrio_salmonicida_A_A32_bc76__testmultiplegenomes.RAST.CDS.2660

18. L serine hydro lyase adding 1 C indol 3 ylglycerol 3 phosphate L tryptophan and glyceraldehyde 3 phosphate forming, EC 4.2.1.20
   L-Serine + Indoleglycerol phosphate → H2O + L-Tryptophan + Glyceraldehyde3-phosphate  (cytosol_0)
   Genes: Aliivibrio_salmonicida_A_A32_bc76__testmultiplegenomes.RAST.CDS.1767 and Aliivibrio_salmonicida_A_A32_bc76__testmultiplegenomes.RAST.CDS.1766

19. S aminomethyldihydrolipoylprotein 6S tetrahydrofolate aminomethyltransferase ammonia forming, EC 2.1.2.10
   Tetrahydrofolate + S-Aminomethyldihydrolipoylprotein → NH3 + 5-10-Methylenetetrahydrofolate + Dihydrolipolprotein  (cytosol_0)
   Genes: Aliivibrio_salmonicida_A_A32_bc76__testmultiplegenomes.RAST.CDS.3479 and Aliivibrio_salmonicida_A_A32_bc76__testmultiplegenomes.RAST.CDS.3481

20. dihydrolipoylprotein:NAD+ oxidoreductase, EC 1.8.1.4
   NAD + Dihydrolipolprotein ⇌ NADH + H+ + Lipoylprotein  (cytosol_0)
   Genes: Aliivibrio_salmonicida_A_A32_bc76__testmultiplegenomes.RAST.CDS.2569

21. glycine lipoylprotein oxidoreductase decarboxylating and acceptor aminomethylating, EC 1.4.4.2
   Glycine + H+ + Lipoylprotein → CO2 + S-Aminomethyldihydrolipoylprotein  (cytosol_0)
   Genes: Aliivibrio_salmonicida_A_A32_bc76__testmultiplegenomes.RAST.CDS.3482

22. L-Allothreonine acetaldehyde-lyase, EC 4.1.2.48, 4.1.2.49, 4.1.2.5
   L-Allothreonine ⇌ Glycine + Acetaldehyde  (cytosol_0)
   Genes: Aliivibrio_salmonicida_A_A32_bc76__testmultiplegenomes.RAST.CDS.3291 or Aliivibrio_salmonicida_A_A32_bc76__testmultiplegenomes.RAST.CDS.1689

23. Acetyl CoA glycine C acetyltransferase, EC 2.3.1.29
   Acetyl-CoA + Glycine → CoA + L-2-Amino-acetoacetate  (cytosol_0)
   Genes: Aliivibrio_salmonicida_A_A32_bc76__testmultiplegenomes.RAST.CDS.3122

24. Succinyl-CoA:glycine C-succinyl-transferase(decarboxylating), EC 2.3.1.37
   H+ + Succinyl-CoA + Glycine → CO2 + CoA + 5-Aminolevulinate  (cytosol_0)
   Genes: unknown gene

25. O phospho L serine phosphohydrolase, EC 3.1.3.3
   H2O + phosphoserine → Phosphate + L-Serine  (cytosol_0)
   Genes: Aliivibrio_salmonicida_A_A32_bc76__testmultiplegenomes.RAST.CDS.508 or Aliivibrio_salmonicida_A_A32_bc76__testmultiplegenomes.RAST.CDS.4022

26. choline dehydrogenase, EC 1.1.1.1
   NAD + Choline ⇌ NADH + H+ + Betaine aldehyde  (cytosol_0)
   Genes: Aliivibrio_salmonicida_A_A32_bc76__testmultiplegenomes.RAST.CDS.4058 or (Aliivibrio_salmonicida_A_A32_bc76__testmultiplegenomes.RAST.CDS.1667 or Aliivibrio_salmonicida_A_A32_bc76__testmultiplegenomes.RAST.CDS.1883 or Aliivibrio_salmonicida_A_A32_bc76__testmultiplegenomes.RAST.CDS.1568 or Aliivibrio_salmonicida_A_A32_bc76__testmultiplegenomes.RAST.CDS.1668)

27. p-cumic alcohol:NAD+ oxidoreductase, EC 1.2.1.8
   H2O + NAD + Betaine aldehyde → NADH + 2 H+ + BET  (cytosol_0)
   Genes: Aliivibrio_salmonicida_A_A32_bc76__testmultiplegenomes.RAST.CDS.4059 or Aliivibrio_salmonicida_A_A32_bc76__testmultiplegenomes.RAST.CDS.4060

28. p-Cumic alcohol:NADP+ oxidoreductase, EC 1.2.1.8
   H2O + NADP + Betaine aldehyde → NADPH + 2 H+ + BET  (cytosol_0)
   Genes: Aliivibrio_salmonicida_A_A32_bc76__testmultiplegenomes.RAST.CDS.4059 or Aliivibrio_salmonicida_A_A32_bc76__testmultiplegenomes.RAST.CDS.4060